Mannan Metabolism in an organism or community that the file does not name
Subsystem of SRR9205936.asm1 (Gibbons-Lab/2021_microbiome_course_data), a genome-scale metabolic model of an organism or community that the file does not name. It holds 3 reactions and 1 gene.
The model file names no subsystems; reactions are grouped by the subsystem or pathway that their identifiers have in BiGG, VMH, KEGG or MetaCyc, so a group may be only a fragment of its pathway.

1. Mannase (MANA3)
   H2O + Mannotetraose => D-Mannose + Mannotriose (beta-1,4)  (cytosol)
   Genes: k141_25_11
   MetaNetX MNXR101388

2. Mannase (MANA2)
   H2O + Mannotriose (beta-1,4) => D-Mannose + Mannobiose (beta-1,4)  (cytosol)
   Genes: k141_25_11
   MetaNetX MNXR101387

3. Mannase (MANA1)
   H2O + Mannobiose (beta-1,4) => 2 D-Mannose  (cytosol)
   Genes: k141_25_11
   MetaNetX MNXR101386